One subsystem of Generated from BioCyc Pathway/Genome Database (bernardnguyen/RetSynth), a genome-scale metabolic model of an organism or community that the file does not name: 3 reactions and 3 genes.

reaction | equation | compartment | EC | gene rule | PMID
RXN3O-54 | 2-methoxy-6-all trans-hexaprenyl-2-methoxy-1,4-benzoquinol + S-adenosyl-L-methionine -> H+ + 6-methoxy-3-methyl-2-all-trans-hexaprenyl-1,4-benzoquinol + S-adenosyl-L-homocysteine | CCO-CYTOSOL | 2.1.1.201 | YML110C | -
RXN3O-75 | 6-methoxy-3-methyl-2-all-trans-hexaprenyl-1,4-benzoquinol + oxygen + a reduced electron acceptor -> 3-demethylubiquinol-6 + H2O + an oxidized electron acceptor | CCO-CYTOSOL | 1.14.99.- | YOR125C | -
3-demethylubiquinol-6 3-O-methyltransferase | 3-demethylubiquinol-6 + S-adenosyl-L-methionine -> H+ + ubiquinol-6 + S-adenosyl-L-homocysteine | CCO-CYTOSOL | 2.1.1.64 | YOL096C | -

Subsystem: PWY-7233, PWY-7230, PWY-7235, PWY3O-19